One subsystem of CS_bin_14_pep (JianfengLiu1/Biohydrogen_GEMs_iMeta), a genome-scale metabolic model of an organism or community that the file does not name: 36 reactions.
The model file names no subsystems; reactions are grouped by the subsystem or pathway that their identifiers have in BiGG, VMH, KEGG or MetaCyc, so a group may be only a fragment of its pathway.

1. LalaDgluMdap (tripeptide) transport via diffusion (extracellular to periplasm)
   L-alanine-D-glutamate-meso-2,6-diaminoheptanedioate [extracellular space] <-> L-alanine-D-glutamate-meso-2,6-diaminoheptanedioate [periplasm]

2. LalaDgluMdapDala (pentapeptide) transport via diffusion (extracellular to periplasm)
   L-alanine-D-glutamate-meso-2,6-diaminoheptanedioate-D-alanine [extracellular space] <-> L-alanine-D-glutamate-meso-2,6-diaminoheptanedioate-D-alanine [periplasm]

3. D-alanyl-D-alanine (DalaDala) transport via diffusion (extracellular to periplasm)
   D-Alanyl-D-alanine [extracellular space] <-> D-Alanyl-D-alanine [periplasm]

4. GlcNAc-anhMurNAc transport via diffusion (extracellular to periplasm)
   N-Acetyl-D-glucosamine(anhydrous)N-Acetylmuramic acid [extracellular space] <-> N-Acetyl-D-glucosamine(anhydrous)N-Acetylmuramic acid [periplasm]

5. L-arginine transport via diffusion (extracellular to periplasm)
   L-Arginine [extracellular space] <-> L-Arginine [periplasm]

6. Cellobiose transport transport via diffusion extracellular to periplasm
   Cellobiose [extracellular space] <-> Cellobiose [periplasm]

7. CO2 transport via diffusion (extracellular to periplasm)
   CO2 [extracellular space] <-> CO2 [periplasm]
   Genes: none (spontaneous)

8. Cobalt (Co+2) transport via diffusion (extracellular to periplasm)
   Co2+ [extracellular space] <-> Co2+ [periplasm]

9. Copper (Cu+2) transport via diffusion (extracellular to periplasm)
   Copper [extracellular space] <-> Copper [periplasm]

10. D-Alanine transport via diffusion (extracellular to periplasm)
   D-Alanine [extracellular space] <-> D-Alanine [periplasm]

11. Decanoate transport via diffusion (extracellular to periplasm)
   Decanoate (n-C10:0) [extracellular space] <-> Decanoate (n-C10:0) [periplasm]

12. Iron (II) transport via diffusion (extracellular to periplasm)
   Fe2+ [extracellular space] <-> Fe2+ [periplasm]

13. D-galactose transport via diffusion (extracellular to periplasm)
   D-Galactose [extracellular space] <-> D-Galactose [periplasm]

14. L-glutamine transport via diffusion (extracellular to periplasm)
   L-Glutamine [extracellular space] <-> L-Glutamine [periplasm]

15. Glutathione transport via diffusion (extracellular to periplasm)
   Reduced glutathione [extracellular space] <-> Reduced glutathione [periplasm]

16. H2O transport via diffusion (extracellular to periplasm)
   H2O [extracellular space] <-> H2O [periplasm]
   Genes: none (spontaneous)

17. Hexanoate transport via diffusion (extracellular to periplasm)
   Hexanoate (n-C6:0) [extracellular space] <-> Hexanoate (n-C6:0) [periplasm]

18. L-isoleucine transport via diffusion (extracellular to periplasm)
   L-Isoleucine [extracellular space] <-> L-Isoleucine [periplasm]

19. Potassium transport via diffusion (extracellular to periplasm)
   Potassium [extracellular space] <-> Potassium [periplasm]

20. L-leucine transport via diffusion (extracellular to periplasm)
   L-Leucine [extracellular space] <-> L-Leucine [periplasm]

21. L-lysine transport via diffusion (extracellular to periplasm)
   L-Lysine [extracellular space] <-> L-Lysine [periplasm]

22. Nitrious oxide transport via diffusion (extracellular to periplasm)
   Nitrous oxide [extracellular space] <-> Nitrous oxide [periplasm]

23. Ammonia transport via diffusion (extracellular to periplasm)
   Ammonium [extracellular space] <-> Ammonium [periplasm]
   Genes: none (spontaneous)

24. Nickel transport via diffusion (extracellular to periplasm)
   Nickel [extracellular space] <-> Nickel [periplasm]

25. Nitrate transport via diffusion (extracellular to periplasm)
   Nitrate [extracellular space] <-> Nitrate [periplasm]

26. Oxygen transport via diffusion (extracellular to periplasm)
   O2 [extracellular space] <-> O2 [periplasm]
   Genes: none (spontaneous)

27. Octanoate transport via diffusion (extracellular to periplasm)
   Octanoate (n-C8:0) [extracellular space] <-> Octanoate (n-C8:0) [periplasm]

28. Phosphate transport via diffusion (extracellular to periplasm)
   Phosphate [extracellular space] <-> Phosphate [periplasm]

29. Putrescine transport via diffusion (extracellular to periplasm)
   Putrescine [extracellular space] <-> Putrescine [periplasm]

30. Ribose transport via diffusion (extracellular to periplasm)
   D-Ribose [extracellular space] <-> D-Ribose [periplasm]

31. Selenate transport via diffusion (extracellular to periplasm)
   Selenate [extracellular space] <-> Selenate [periplasm]

32. Sulfate transport via diffusion (extracellular to periplasm)
   Sulfate [extracellular space] <-> Sulfate [periplasm]

33. Spermidine transport via diffusion (extracellular to periplasm)
   Spermidine [extracellular space] <-> Spermidine [periplasm]

34. L-threonine transport via diffusion (extracellular to periplasm)
   L-Threonine [extracellular space] <-> L-Threonine [periplasm]

35. L-valine transport via diffusion (extracellular to periplasm)
   L-Valine [extracellular space] <-> L-Valine [periplasm]

36. Xanthine transport via diffusion (extracellular to periplasm)
   Xanthine [extracellular space] <-> Xanthine [periplasm]

Subsystem: Transport, Outer Membrane Porin